One subsystem of AGORA2 Bacillus pseudomycoides Rock3 17, a genome-scale metabolic model of Bacillus pseudomycoides Rock3 17, version 2.01: 22 reactions and 24 genes.

1. aconitase (half-reaction A, Citrate hydro-lyase), EC 4.2.1.3
   Citrate <=> cis-Aconitate + Water  (cytosol)
   Genes: Bacillus_pseudomycoides_Rock3_17__.RAST.CDS.3046 and Bacillus_pseudomycoides_Rock3_17__.RAST.CDS.3046

2. aconitase (half-reaction B, Isocitrate hydro-lyase), EC 4.2.1.3
   cis-Aconitate + Water <=> Isocitrate  (cytosol)
   Genes: Bacillus_pseudomycoides_Rock3_17__.RAST.CDS.3046 and Bacillus_pseudomycoides_Rock3_17__.RAST.CDS.3046

3. Isocitrate Dehydrogenase (NADP), EC 1.1.1.42
   Isocitrate + Nicotinamide adenine dinucleotide phosphate => 2-Oxoglutarate + Carbon dioxide + Nicotinamide adenine dinucleotide phosphate - reduced  (cytosol)
   Genes: 526999.3.1790_7.peg or 526999.3.5435_7.peg

4. 2-oxoglutarate synthase (rev), EC 1.2.7.3
   Carbon dioxide + Reduced ferredoxin + Succinyl-CoA <=> 2-Oxoglutarate + Coenzyme A + Oxidized ferredoxin + proton  (cytosol)
   Genes: 526999.3.939_15.peg or 526999.3.940_14.peg

5. 2-oxoglutarate dehydrogenase, EC 1.2.4.2
   2-Oxoglutarate + proton + Thiamine diphosphate => 3-Carboxy-1-hydroxypropyl-ThPP + Carbon dioxide  (cytosol)
   Genes: 526999.3.2327_11.peg or 526999.3.2328_12.peg

6. 3-Carboxy-1-hydroxypropyl-ThPP:lipoamide, EC 1.2.4.2
   3-Carboxy-1-hydroxypropyl-ThPP + lipoamide <=> S-Succinyldihydrolipoamide + Thiamine diphosphate  (cytosol)
   Genes: 526999.3.2327_11.peg or 526999.3.2328_12.peg

7. Isocitrate lyase, EC 4.1.3.1
   Isocitrate => glyoxylate + Succinate  (cytosol)
   Genes: 526999.3.1924_41.peg

8. succinate dehydrogenase
   Flavin adenine dinucleotide oxidized + Succinate => Flavin adenine dinucleotide reduced + Fumarate  (cytosol)
   Genes: Bacillus_pseudomycoides_Rock3_17__.RAST.CDS.3994 and Bacillus_pseudomycoides_Rock3_17__.RAST.CDS.3993 and Bacillus_pseudomycoides_Rock3_17__.RAST.CDS.3995

9. fumarate reductase, EC 1.3.99.1
   Fumarate + Ubiquinol-8 => Ubiquinone-8 + Succinate  (cytosol)

10. succinate dehydrogenase (irreversible), EC 1.3.5.2
   Ubiquinone-8 + Succinate => Fumarate + Ubiquinol-8  (cytosol)
   Genes: 526999.3.5291_28.peg or 526999.3.5292_27.peg or 526999.3.5293_32.peg

11. Fumarase, EC 4.2.1.2
   Fumarate + Water <=> L-malate  (cytosol)
   Genes: 526999.3.2747_36.peg or 526999.3.884_34.peg

12. (S)-Malate:FAD oxidoreductase, irreversible
   Flavin adenine dinucleotide oxidized + L-malate => Flavin adenine dinucleotide reduced + Oxaloacetate  (cytosol)
   Genes: Bacillus_pseudomycoides_Rock3_17__.RAST.CDS.2813

13. Malate Dehydrogenase, EC 1.1.1.299, 1.1.1.37
   L-malate + Nicotinamide adenine dinucleotide <=> proton + Nicotinamide adenine dinucleotide - reduced + Oxaloacetate  (cytosol)
   Genes: 526999.3.5436_38.peg

14. Oxaloacetate synthase, reversible, EC 2.3.3.1, 2.3.3.3, 4.1.3.7
   Citrate + Coenzyme A + proton <=> Acetyl-CoA + Water + Oxaloacetate  (cytosol)
   Genes: 526999.3.5434.peg

15. phosphoenolpyruvate carboxykinase, EC 4.1.1.49
   ATP + Oxaloacetate => ADP + Carbon dioxide + Phosphoenolpyruvate  (cytosol)
   Genes: Bacillus_pseudomycoides_Rock3_17__.RAST.CDS.4260

16. Malate dehydrogenase (ubiquinone 8 as acceptor), EC 1.1.5.4
   L-malate + Ubiquinone-8 => Oxaloacetate + Ubiquinol-8  (cytosol)
   Genes: 526999.3.4133_40.peg

17. Malate dehydrogenase (menaquinone 8 as acceptor), EC 1.1.5.4
   L-malate + Menaquinone 8 => Menaquinol 8 + Oxaloacetate  (cytosol)
   Genes: 526999.3.4133_40.peg

18. malic enzyme (NAD), EC 1.1.1.38
   L-malate + Nicotinamide adenine dinucleotide => Carbon dioxide + Nicotinamide adenine dinucleotide - reduced + Pyruvate  (cytosol)
   Genes: Bacillus_pseudomycoides_Rock3_17__.RAST.CDS.1543

19. succinate dehydrogenase (irreversible) (menaquinone8)
   Menaquinone 8 + Succinate => Fumarate + Menaquinol 8  (cytosol)
   Genes: 526999.3.5291_28.peg or 526999.3.5292_27.peg or 526999.3.5293_32.peg

20. succinyl-CoA synthetase (ADP-forming), EC 6.2.1.5
   ATP + Coenzyme A + Succinate <=> ADP + hydrogenphosphate + Succinyl-CoA  (cytosol)
   Genes: 526999.3.4603_20.peg or 526999.3.4604_21.peg

21. succinyl-CoA:enzyme N6-(dihydrolipoyl)lysine S-succinyltransferase, irreversible
   dihydrolipoamide + Succinyl-CoA => S-Succinyldihydrolipoamide + Coenzyme A  (cytosol)
   Genes: 526999.3.2327_11.peg or 526999.3.2328_12.peg

22. succinate dehyrdogenase, EC 1.3.99.1
   Flavin adenine dinucleotide reduced + Ubiquinone-8 <=> Flavin adenine dinucleotide oxidized + Ubiquinol-8  (cytosol)
   Genes: (Bacillus_pseudomycoides_Rock3_17__.RAST.CDS.3993 and Bacillus_pseudomycoides_Rock3_17__.RAST.CDS.3994) or Bacillus_pseudomycoides_Rock3_17__.RAST.CDS.3995

Subsystem: Citric acid cycle